purine ribonucleosides degradation in an organism or community that the file does not name
Subsystem of filtered-Reactions.tbl (DriesClose/Validation-PaRMMoSaHN), a genome-scale metabolic model of an organism or community that the file does not name. It holds 16 reactions and 4 genes.

1. Adenosine aminohydrolase, EC 3.5.4.4
   H2O + H+ + Adenosine => NH3 + Inosine  (cytosol)
   Genes: MAHDIM_02080

2. inosine:phosphate alpha-D-ribosyltransferase, EC 2.4.2.1
   Phosphate + Inosine <=> Ribose 1-phosphate + HYXN  (cytosol)
   Genes: MAHDIM_05750

3. Deoxyinosine:orthophosphate ribosyltransferase, EC 2.4.2.2, 2.4.2.4
   Phosphate + Deoxyinosine <=> HYXN + deoxyribose-1-phosphate  (cytosol)
   Genes: MAHDIM_05750 or MAHDIM_07850

4. Deoxyguanosine:orthophosphate ribosyltransferase, EC 2.4.2.2, 2.4.2.4
   Phosphate + Deoxyguanosine <=> Guanine + deoxyribose-1-phosphate  (cytosol)
   Genes: MAHDIM_05750 or MAHDIM_07850

5. guanosine:phosphate alpha-D-ribosyltransferase, EC 2.4.2.1
   Phosphate + Guanosine <=> Ribose 1-phosphate + Guanine  (cytosol)
   Genes: MAHDIM_05750

6. D-Ribose 1,5-phosphomutase, EC 5.4.2.7, 2.7.5.6
   Ribose 1-phosphate <=> ribose-5-phosphate  (cytosol)
   Genes: MAHDIM_05740

7. Adenosine:phosphate alpha-D-ribosyltransferase, EC 2.4.2.1
   Phosphate + Adenosine <=> Adenine + Ribose 1-phosphate  (cytosol)
   Genes: MAHDIM_05750

8. Deoxyadenosine:orthophosphate ribosyltransferase, EC 2.4.2.1
   Phosphate + Deoxyadenosine <=> Adenine + deoxyribose-1-phosphate  (cytosol)
   Genes: MAHDIM_05750

9. deoxyuridine:orthophosphate 2-deoxy-D-ribosyltransferase, EC 2.4.2.2, 2.4.2.4
   Phosphate + Deoxyuridine <=> Uracil + deoxyribose-1-phosphate  (cytosol)
   Genes: MAHDIM_05750 or MAHDIM_07850

10. 2-Deoxy-D-ribose 1-phosphate 1,5-phosphomutase, EC 5.4.2.7, 2.7.5.6
   deoxyribose-1-phosphate <=> deoxyribose-5-phosphate  (cytosol)
   Genes: MAHDIM_05740

11. purine-nucleoside:phosphate ribosyltransferase, EC 2.4.2.1
   Phosphate + Nebularine <=> Ribose 1-phosphate + Purine  (cytosol)
   Genes: MAHDIM_05750

12. D-Ribose 1,5-phosphomutase, EC 5.4.2.7, 2.7.5.6
   Ribose 1-phosphate <=> alpha-D-Ribose 5-phosphate  (cytosol)
   Genes: MAHDIM_05740

13. N-Ribosylnicotinamide:orthophosphate ribosyltransferase, EC 2.4.2.1
   Phosphate + N-Ribosylnicotinamide => H+ + Ribose 1-phosphate + Nicotinamide  (cytosol)
   Genes: MAHDIM_05750

14. Nicotinate D-ribonucleoside:orthophosphate ribosyltransferase, EC 2.4.2.1
   Phosphate + Nicotinate D-ribonucleoside => H+ + Ribose 1-phosphate + Niacin  (cytosol)
   Genes: MAHDIM_05750

15. Xanthosine:orthophosphate ribosyltransferase, EC 2.4.2.1
   Phosphate + Xanthosine => Ribose 1-phosphate + XAN  (cytosol)
   Genes: MAHDIM_05750

16. Deoxyadenosine aminohydrolase, EC 3.5.4.4
   H2O + H+ + Deoxyadenosine => NH3 + Deoxyinosine  (cytosol)
   Genes: MAHDIM_02080